Anaplerotic Reactions in Succinivibrio dextrinosolvens DSM 3072
Subsystem of EMBL GEMs Succinivibrio dextrinosolvens DSM 3072, a genome-scale metabolic model of Succinivibrio dextrinosolvens DSM 3072. It holds 4 reactions and 3 genes.
The model file names no subsystems; reactions are grouped by the subsystem or pathway that their identifiers have in BiGG, VMH, KEGG or MetaCyc, so a group may be only a fragment of its pathway.

1. Isocitrate lyase, EC 4.1.3.1
   Isocitrate => Glyoxylate + Succinate  (cytosol)

2. Malic enzyme (NAD), EC 1.1.1.39
   L-Malate + Nicotinamide adenine dinucleotide => CO2 + Nicotinamide adenine dinucleotide - reduced + Pyruvate  (cytosol)
   Genes: WP_078929508.1

3. Inorganic diphosphatase, EC 3.6.1.1
   H2O + Diphosphate => H+ + 2 Phosphate  (cytosol)
   Genes: WP_078928573.1

4. Phosphoenolpyruvate carboxykinase, EC 4.1.1.49
   ATP + Oxaloacetate => ADP + CO2 + Phosphoenolpyruvate  (cytosol)
   Genes: WP_078927802.1

Genes: WP_078929508.1, WP_078928573.1, WP_078927802.1